1522315.4 (emmamglass/ProbioticsAndWomensHealth): Butanoate metabolism
Organism: Numidum massiliense
9 reactions and 7 genes.
The model file names no subsystems; reactions are grouped by the subsystem or pathway that their identifiers have in BiGG, VMH, KEGG or MetaCyc, so a group may be only a fragment of its pathway.
The model names genes by KEGG entries, such as aamy:GFC30_272. These are probably homologs, not this organism's own genes.

- Butanal + NAD + CoA <=> NADH + H+ + Butyryl-CoA in the cytosol. butanal dehydrogenase (EC 1.2.1.10, 1.2.1.57, 1.2.1.87), encoded by aamy:GFC30_272.
- Phosphate + Butyryl-CoA <=> Butanoylphosphate + CoA in the cytosol. Butanoyl-Coa:Phosphate Butanoyltransferase (EC 2.3.1.19), encoded by tvu:AB849_012405.
- Acetate + Butyryl-CoA <=> Butyrate + Acetyl-CoA in the cytosol. Butanoyl-CoA:acetate CoA-transferase (EC 2.8.3.8), encoded by pgq:FK545_06335.
- 4-Hydroxybutanoate + Acetyl-CoA <=> 4-Hydroxybutyryl-CoA + Acetate in the cytosol. RXN-8889 (EC 2.8.3.-), encoded by anx:ACH33_09355.
- BDOH + NAD <=> ACTN + NADH + H+ in the cytosol. (R,R)-Butane-2,3-diol:NAD+ oxidoreductase (EC 1.1.1.4), encoded by anx:ACH33_03890.
- ACTN + NAD <=> DTYL + NADH + H+ in the cytosol. Acetoin:NAD+ oxidoreductase (EC 1.1.1.-, 1.1.1.304, 1.1.1.5), encoded by phb:HYN04_12475.
- (-)-acetoin + NAD <=> DTYL + NADH + H+ in the cytosol. (R)-Acetoin:NAD+ oxidoreductase (EC 1.1.1.303), encoded by anx:ACH33_03890.
- (S,S)-2,3-Butanediol + NAD <=> NADH + H+ + ACTN in the cytosol. (S,S)-Butane-2,3-diol:NAD+ oxidoreductase (EC 1.1.1.76), encoded by phb:HYN04_12475.
- D-Malate + NAD <=> NADH + CO2 + Pyruvate in the cytosol. (R)-Malate:NAD+ oxidoreductase (decarboxylating) (EC 1.1.1.83), encoded by keb:GXN75_04315.